Reactions with no subsystem in Lactobacillus acetotolerans (part 2 of 2)
Subsystem of Lactobacillus acetotolerans strain UBA4926 (Tjmoutinho/Lactobacillus), a genome-scale metabolic model of Lactobacillus acetotolerans. It holds 251 reactions and 168 genes.

reaction | equation | compartment | EC | gene rule | PMID
12-methyl-tetra-decanoyl-ACP:malonyl-[acyl-carrier-protein] C-acyltransferase (decarboxylating) | Malonyl-acyl-carrierprotein- + 12-methyl-tetra-decanoyl-ACP -> CO2 + ACP + 14-methyl-3-oxo-hexa-decanoyl-ACP | cytosol | 2.3.1.0 | 1600_._14_._peg_._577 and 1600_._14_._peg_._581 | -
14-methyl-3-oxo-hexa-decanoyl-ACP:NADP+ oxidoreductase | NADPH + H+ + 14-methyl-3-oxo-hexa-decanoyl-ACP -> NADP + 14-methyl-3-hydroxy-hexa-decanoyl-ACP | cytosol | 1.1.1.0 | - | -
14-methyl-3-hydroxy-hexa-decanoyl-ACP hydro-lyase | 14-methyl-3-hydroxy-hexa-decanoyl-ACP -> H2O + 14-methyl-trans-hexa-dec-2-enoyl-ACP | cytosol | 4.2.1.0 | - | -
14-methyl-trans-hexa-dec-2-enoyl-ACP:NAD+ oxidoreductase (A-specific) | NADH + H+ + 14-methyl-trans-hexa-dec-2-enoyl-ACP -> NAD + 14-methyl-hexa-decanoyl-ACP | cytosol | 1.3.1.0 | 1600_._14_._peg_._570 | -
DNA replication | -> DNA replication | cytosol | - | (1600_._14_._peg_._1345 or 1600_._14_._peg_._483) and (1600_._14_._peg_._1382 or 1600_._14_._peg_._428) and (1600_._14_._peg_._194 or 1600_._14_._peg_._910) and (1600_._14_._peg_._718 or 1600_._14_._peg_._719) and 1600_._14_._peg_._102 and 1600_._14_._peg_._1040 and 1600_._14_._peg_._108 and 1600_._14_._peg_._1237 and 1600_._14_._peg_._1238 and 1600_._14_._peg_._1241 and 1600_._14_._peg_._1242 and 1600_._14_._peg_._1244 and 1600_._14_._peg_._1351 and 1600_._14_._peg_._1352 and 1600_._14_._peg_._387 and 1600_._14_._peg_._389 and 1600_._14_._peg_._42 and 1600_._14_._peg_._709 and 1600_._14_._peg_._717 | -
aminopeptidase | H2O + gly-asp-L <-> Glycine + L-Aspartate | cytosol | 3.4.13.18 | 1600_._14_._peg_._900 | -
Gly-Phe aminopeptidase | H2O + Gly-Phe <-> Glycine + L-Phenylalanine | cytosol | 3.4.11.2 | 1600_._14_._peg_._900 | -
aminopeptidase | H2O + L-alanylglycine <-> Glycine + L-Alanine | cytosol | 3.4.13.18 | 1600_._14_._peg_._900 | -
Gly-Try aminopeptidase | H2O + Gly-Tyr <-> Glycine + L-Tyrosine | cytosol | 3.4.11.2 | 1600_._14_._peg_._900 | -
aminopeptidase | H2O + Gly-Gln <-> Glycine + L-Glutamine | cytosol | 3.4.13.18 | 1600_._14_._peg_._900 | -
Gly-Cys aminopeptidase | H2O + Gly-Cys <-> Glycine + L-Cysteine | cytosol | 3.4.11.2 | 1600_._14_._peg_._900 | -
methionyl aminopeptidase | H2O + gly-glu-L <-> L-Glutamate + Glycine | cytosol | - | 1600_._14_._peg_._900 | -
10-Formyltetrahydrofolate:L-glutamate ligase (ADP-forming) | ATP + L-Glutamate + 10-Formyltetrahydrofolate -> ADP + Phosphate + H+ + 10-Formyl-THF-L-glutamate | cytosol | 6.3.2.12, 6.3.2.17 | 1600_._14_._peg_._1179 and 1600_._14_._peg_._1179 | -
methionyl aminopeptidase | H2O + ala-L-glu-L <-> L-Glutamate + L-Alanine | cytosol | - | 1600_._14_._peg_._900 | -
ATP:L-glutamate 1-phosphotransferase | ATP + L-Glutamate + H+ <-> ADP + L-Glutamyl 1-phosphate | cytosol | 2.7.2.13 | 1600_._14_._peg_._1098 | -
methionyl aminopeptidase | H2O + ala-L-Thr-L <-> L-Alanine + L-Threonine | cytosol | - | 1600_._14_._peg_._900 | -
aminopeptidase | H2O + Ala-Gln <-> L-Alanine + L-Glutamine | cytosol | 3.4.13.18 | 1600_._14_._peg_._900 | -
aminopeptidase | H2O + ala-L-asp-L <-> L-Alanine + L-Aspartate | cytosol | 3.4.13.18 | 1600_._14_._peg_._900 | -
aminopeptidase | H2O + Ala-His <-> L-Alanine + L-Histidine | cytosol | 3.4.13.18 | 1600_._14_._peg_._900 | -
methionyl aminopeptidase | H2O + H+ + met-L-ala-L <-> L-Alanine + L-Methionine | cytosol | - | 1600_._14_._peg_._900 | -
aminopeptidase | H2O + Gly-Met <-> Glycine + L-Methionine | cytosol | 3.4.13.18 | 1600_._14_._peg_._900 | -
Gly-Leu aminopeptidase | H2O + Gly-Leu <-> Glycine + L-Leucine | cytosol | 3.4.11.2 | 1600_._14_._peg_._900 | -
Glycodeoxycholate amidohydrolase | H2O + Glycodeoxycholate <-> Glycine + Deoxycholate | cytosol | 3.5.1.24 | 1600_._14_._peg_._701 | -
methionyl aminopeptidase | H2O + gly-asn-L <-> Glycine + L-Asparagine | cytosol | - | 1600_._14_._peg_._900 | -
Taurodeoxycholate amidohydrolase | H2O + Taurodeoxycholate <-> Taurine + Deoxycholate | cytosol | 3.5.1.24 | 1600_._14_._peg_._701 | -
thiazole phosphate synthesis | ATP + L-Tyrosine + L-Cysteine + 1-deoxy-D-xylulose5-phosphate -> H2O + CO2 + PPi + AMP + L-Alanine + 2 H+ + 4-Methyl-5--2-phosphoethyl-thiazole + 4-Hydroxy-benzylalcohol | cytosol | - | 1600_._14_._peg_._1209 | -
ATP:guanidinoethyyl-methyl-phosphate phosphotransferase | ATP + Guanidinoethyl methyl phosphate <-> ADP + H+ + N'-Phosphoguanidinoethyl methyl phosphate | cytosol | 2.7.3.7 | 1600_._14_._peg_._311 | -
ATP:D-ribose-5-phosphate 1-phosphotransferase | ATP + H+ + ribose-5-phosphate <-> ADP + Ribose 1,5-bisphosphate | cytosol | 2.7.1.18 | 1600_._14_._peg_._556 | -
isohexadecanoyl-phosphatidate cytidylyltransferase | CTP + 1,2-diisohexadecanoyl-sn-glycerol 3-phosphate <-> PPi + H+ + CDP-1,2-diisohexadecanoylglycerol | cytosol | 2.7.7.41 | 1600_._14_._peg_._845 | -
rxn03463 | CMP-N-acetylneuraminate + GT1a <-> CMP + H+ + GQ1 | cytosol | 2.4.99.8 | 1600_._14_._peg_._1033 | -
ATP:nucleoside-phosphate phosphotransferase | ATP + Nucleoside phosphate <-> ADP + NDP | cytosol | 2.7.4.4 | 1600_._14_._peg_._1038 | -
CDP-diacylglycerol synthetase (n-C14:1) | CTP + 1,2-ditetradec-7-enoyl-sn-glycerol 3-phosphate <-> PPi + H+ + CDP-1,2-ditetradec-7-enoylglycerol | cytosol | 2.7.7.41 | 1600_._14_._peg_._845 | -
rxn03185 | CMP-N-acetylneuraminate + GD1a <-> CMP + H+ + GT1b | cytosol | 2.4.99.8 | 1600_._14_._peg_._1033 | -
ATP:sedoheptulose 1-phosphotransferase | ATP + Volemulose <-> ADP + Sedoheptulose 1-phosphate | cytosol | 2.7.1.3 | 1600_._14_._peg_._66 | -
reduced-riboflavin:NAD+ oxidoreductase | NADH + 2 H+ + Riboflavin <-> NAD + Reduced riboflavin | cytosol | 1.5.1.30, 1.5.1.41 | 1600_._14_._peg_._1030 | -
NAD kinase (dTTP) | NAD + TTP <-> NADP + H+ + dTDP | cytosol | 2.7.1.23 | 1600_._14_._peg_._1463 | -
methionyl aminopeptidase | H2O + gly-pro-L -> Glycine + L-Proline | cytosol | - | 1600_._14_._peg_._900 | -
isotetradecanoyl-phosphatidate cytidylyltransferase | CTP + 1,2-diisotetradecanoyl-sn-glycerol 3-phosphate <-> PPi + H+ + CDP-1,2-diisotetradecanoylglycerol | cytosol | 2.7.7.41 | 1600_._14_._peg_._845 | -
lactate oxidation | L-Lactate + Ubiquinone-8 -> Pyruvate + Ubiquinol-8 | cytosol | 1.1.2.3 | 1600_._14_._peg_._19 or 1600_._14_._peg_._833 | -
menaquinone biosynthesis protein-related | CO2 + Pyruvate + SHCHC -> 2-Oxoglutarate + H+ + Isochorismate | cytosol | 2.5.1.64, 4.1.1.71, 4.1.3.- | - | -
Biuret amidohydrolase | H2O + H+ + Biuret <-> CO2 + NH3 + Urea | cytosol | 3.5.1.84 | 1600_._14_._peg_._1220 | -
14-methyl-trans-pentadec-2-enoyl-ACP:NAD+ oxidoreductase (A-specific) | NADH + H+ + 14-methyl-trans-pentadec-2-enoyl-ACP -> NAD + 14-methyl-pentadecanoyl-ACP | cytosol | 1.3.1.0 | 1600_._14_._peg_._570 | -
Undecaprenyl-diphospho-N-acetylmuramoyl-(N-acetylglucosamine)- | ATP + NH3 + Undecaprenyl-diphospho-N-acetylmuramoyl-(N-acetylglucosamine)-L-alanyl-D-glutamyl-L-lysyl-D-alanyl-D-alanine -> ADP + Phosphate + H+ + Undecaprenyl-diphospho-N-acetylmuramoyl-(N-acetylglucosamine)-L-alanyl-D-glutaminyl-L-lysyl-D-alanyl-D-alanine | cytosol | 6.3.1.2 | 1600_._14_._peg_._817 | -
10-methyl-trans-undec-2-enoyl-ACP:NAD+ oxidoreductase (A-specific) | NADH + H+ + 10-methyl-trans-undec-2-enoyl-ACP -> NAD + 10-methyl-undecanoyl-ACP | cytosol | 1.3.1.0 | 1600_._14_._peg_._570 | -
10-methyl-undecanoyl-ACP:malonyl-[acyl-carrier-protein] C-acyltransferase (decarboxylating) | Malonyl-acyl-carrierprotein- + 10-methyl-undecanoyl-ACP -> CO2 + ACP + 12-methyl-3-oxo-tridecanoyl-ACP | cytosol | 2.3.1.0 | 1600_._14_._peg_._577 and 1600_._14_._peg_._581 | -
6-methyl-trans-hept-2-enoyl-ACP:NAD+ oxidoreductase (A-specific) | NADH + H+ + 6-methyl-trans-hept-2-enoyl-ACP -> NAD + 6-methyl-heptanoyl-ACP | cytosol | 1.3.1.0 | 1600_._14_._peg_._570 | -
6-methyl-heptanoyl-ACP:malonyl-[acyl-carrier-protein] C-acyltransferase (decarboxylating) | Malonyl-acyl-carrierprotein- + 6-methyl-heptanoyl-ACP -> CO2 + ACP + 8-methyl-3-oxo-nonanoyl-ACP | cytosol | 2.3.1.0 | 1600_._14_._peg_._577 and 1600_._14_._peg_._581 | -
guanylate kinase (GMP:dATP) | H+ + dATP + GMP <-> GDP + dADP | cytosol | - | 1600_._14_._peg_._1038 | -
rxn03282 | NAD + 5beta-Cholestane-3alpha,7alpha,26-triol <-> NADH + H+ + 3alpha,7alpha-Dihydroxy-5beta-cholestan-26-al | cytosol | 1.1.1.1 | 1600_._14_._peg_._375 | -
Isomaltose 6-alpha-D-glucanohydrolase | H2O + Brachiose -> 2 D-Glucose | cytosol | 3.2.1.10 | 1600_._14_._peg_._231 | -
Maltodextrin glucosidase (maltopentaose) | H2O + Maltopentaose <-> D-Glucose + Maltotetraose | cytosol | - | 1600_._14_._peg_._231 | -
Maltodextrin glucosidase (maltohexaose) | H2O + Maltohexaose <-> D-Glucose + Maltopentaose | cytosol | - | 1600_._14_._peg_._231 | -
Maltodextrin glucosidase (maltotetraose) | H2O + Maltotetraose <-> D-Glucose + Amylotriose | cytosol | - | 1600_._14_._peg_._231 | -
D-glucose aldose-ketose-isomerase | D-Glucose <-> D-Fructose | cytosol | 5.3.1.5 | 1600_._14_._peg_._626 | -
Maltodextrin glucosidase (maltoheptaose) | H2O + Maltoheptaose <-> D-Glucose + Maltohexaose | cytosol | - | 1600_._14_._peg_._231 | -
RNA transcription | -> RNA transcription | cytosol | - | 1600_._14_._peg_._1235 and 1600_._14_._peg_._1262 and 1600_._14_._peg_._1263 and 1600_._14_._peg_._1359 and 1600_._14_._peg_._391 and 1600_._14_._peg_._647 and 1600_._14_._peg_._648 and 1600_._14_._peg_._680 | -
CDP-diacylglycerol synthetase (n-C12:0) | CTP + 1,2-didodecanoyl-sn-glycerol 3-phosphate <-> PPi + H+ + CDP-1,2-didodecanoylglycerol | cytosol | 2.7.7.41 | 1600_._14_._peg_._845 | -
alpha-D-Hexose 1-phosphate 1,6-phosphomutase | alpha-D-Hexose 1-phosphate <-> alpha-D-Hexose 6-phosphate | cytosol | 5.4.2.2 | 1600_._14_._peg_._234 | -
aminopeptidase | H2O + Ala-Leu -> L-Alanine + L-Leucine | cytosol | 3.4.13.18 | 1600_._14_._peg_._900 | -
isotetradecanoyl-lipoteichoic acid synthesis (n=24), linked, unsubstituted | 24 CDPglycerol + Diglucosyl-1,2 diisotetradecanoylglycerol <-> 24 CMP + 24 H+ + Isotetradecanoyllipoteichoic acid (n=24), linked, unsubstituted | cytosol | 2.7.8.12 | 1600_._14_._peg_._706 | -
isotetradecanoyl-lipoteichoic acid synthesis (n=24), unlinked, D-alanine substituted | 24 ATP + 24 D-Alanine + Isotetradecanoyllipoteichoic acid (n=24), linked, unsubstituted -> 24 PPi + 24 AMP + 48 H+ + Isotetradecanoyllipoteichoic acid (n=24), linked, D-alanine substituted | cytosol | - | 1600_._14_._peg_._1419 | -
isotetradecanoyl-lipoteichoic acid synthesis (n=24), linked, glucose substituted | 24 UDP-glucose + Isotetradecanoyllipoteichoic acid (n=24), linked, unsubstituted <-> 24 UDP + Isotetradecanoyllipoteichoic acid (n=24), linked, glucose substituted | cytosol | 2.4.1.52 | 1600_._14_._peg_._269 | -
Secondary_alcohol:NAD+ oxidoreductase | NAD + Secondary alcohol <-> NADH + H+ + Ketone | cytosol | 1.1.1.1 | 1600_._14_._peg_._375 | -
Protein biosynthesis | -> Protein biosynthesis | cytosol | - | (1600_._14_._peg_._443 or 1600_._14_._peg_._826) and (1600_._14_._peg_._449 or 1600_._14_._peg_._450 or 1600_._14_._peg_._451) and (1600_._14_._peg_._686 or 1600_._14_._peg_._687) and (1600_._14_._peg_._692 or 1600_._14_._peg_._970) and (1600_._14_._peg_._971 or 1600_._14_._peg_._972) and 1600_._14_._peg_._1 and 1600_._14_._peg_._1025 and 1600_._14_._peg_._1026 and 1600_._14_._peg_._1041 and 1600_._14_._peg_._1170 and 1600_._14_._peg_._1178 and 1600_._14_._peg_._1203 and 1600_._14_._peg_._1243 and 1600_._14_._peg_._1245 and 1600_._14_._peg_._1247 and 1600_._14_._peg_._1342 and 1600_._14_._peg_._1383 and 1600_._14_._peg_._1384 and 1600_._14_._peg_._141 and 1600_._14_._peg_._1447 and 1600_._14_._peg_._1450 and 1600_._14_._peg_._25 and 1600_._14_._peg_._377 and 1600_._14_._peg_._381 and 1600_._14_._peg_._399 and 1600_._14_._peg_._401 and 1600_._14_._peg_._408 and 1600_._14_._peg_._43 and 1600_._14_._peg_._433 and 1600_._14_._peg_._439 and 1600_._14_._peg_._45 and 1600_._14_._peg_._46 and 1600_._14_._peg_._526 and 1600_._14_._peg_._534 and 1600_._14_._peg_._622 and 1600_._14_._peg_._644 and 1600_._14_._peg_._650 and 1600_._14_._peg_._651 and 1600_._14_._peg_._653 and 1600_._14_._peg_._654 and 1600_._14_._peg_._655 and 1600_._14_._peg_._656 and 1600_._14_._peg_._657 and 1600_._14_._peg_._658 and 1600_._14_._peg_._659 and 1600_._14_._peg_._660 and 1600_._14_._peg_._661 and 1600_._14_._peg_._662 and 1600_._14_._peg_._663 and 1600_._14_._peg_._664 and 1600_._14_._peg_._665 and 1600_._14_._peg_._666 and 1600_._14_._peg_._667 and 1600_._14_._peg_._668 and 1600_._14_._peg_._669 and 1600_._14_._peg_._670 and 1600_._14_._peg_._671 and 1600_._14_._peg_._672 and 1600_._14_._peg_._673 and 1600_._14_._peg_._677 and 1600_._14_._peg_._678 and 1600_._14_._peg_._679 and 1600_._14_._peg_._681 and 1600_._14_._peg_._688 and 1600_._14_._peg_._693 and 1600_._14_._peg_._730 and 1600_._14_._peg_._740 and 1600_._14_._peg_._741 and 1600_._14_._peg_._754 and 1600_._14_._peg_._764 and 1600_._14_._peg_._835 and 1600_._14_._peg_._836 and 1600_._14_._peg_._850 and 1600_._14_._peg_._97 | -
D-Mannitol-1-phosphate:NAD+ 5-oxidoreductase | NAD + D-mannitol-1-phosphate <-> NADH + H+ + D-fructose-6-phosphate | cytosol | 1.1.1.17 | 1600_._14_._peg_._1288 or 1600_._14_._peg_._1288 | -
ITP:D-fructose-6-phosphate 1-phosphotransferase | ITP + D-fructose-6-phosphate <-> H+ + IDP + D-fructose-1,6-bisphosphate | cytosol | 2.7.1.11 | 1600_._14_._peg_._795 or 1600_._14_._peg_._796 | -
UTP:D-fructose-6-phosphate 1-phosphotransferase | UTP + D-fructose-6-phosphate <-> UDP + H+ + D-fructose-1,6-bisphosphate | cytosol | 2.7.1.11 | 1600_._14_._peg_._795 or 1600_._14_._peg_._796 | -
ADP:D-fructose-6-phosphate 1-phosphotransferase | ADP + D-fructose-6-phosphate <-> AMP + 2 H+ + D-fructose-1,6-bisphosphate | cytosol | 2.7.1.146 | 1600_._14_._peg_._320 | -
CTP:D-fructose-6-phosphate 1-phosphotransferase | CTP + D-fructose-6-phosphate <-> H+ + CDP + D-fructose-1,6-bisphosphate | cytosol | 2.7.1.11 | 1600_._14_._peg_._795 or 1600_._14_._peg_._796 | -
D-mannose-6-phosphate aldose-ketose-isomerase | D-mannose-6-phosphate <-> D-fructose-6-phosphate | cytosol | 5.3.1.8 | 1600_._14_._peg_._479 | -
D-glucose-6-phosphate aldose-ketose-isomerase | D-glucose-6-phosphate <-> D-fructose-6-phosphate | cytosol | 5.3.1.9 | 1600_._14_._peg_._626 | -
CDP-diacylglycerol synthetase (n-C16:1) | CTP + 1,2-dihexadec-9-enoyl-sn-glycerol 3-phosphate <-> PPi + H+ + CDP-1,2-dihexadec-9-enoylglycerol | cytosol | 2.7.7.41 | 1600_._14_._peg_._845 | -
anteisopentadecanoyl-phosphatidate cytidylyltransferase | CTP + 1,2-dianteisopentadecanoyl-sn-glycerol 3-phosphate <-> PPi + H+ + CDP-1,2-dianteisopentadecanoylglycerol | cytosol | 2.7.7.41 | 1600_._14_._peg_._845 | -
Maltodextrin glucosidase (dextrin) | 5 H2O + Dextrin -> 6 D-Glucose | cytosol | - | 1600_._14_._peg_._231 | -
Arbutin 6-phosphate glucohydrolase | H2O + Arbutin-6P <-> D-glucose-6-phosphate + Quinol | cytosol | 3.2.1.86 | 1600_._14_._peg_._1397 or 1600_._14_._peg_._1405 or 1600_._14_._peg_._521 or 1600_._14_._peg_._631 or 1600_._14_._peg_._632 or 1600_._14_._peg_._80 | -
O-Acylcarnitine acylhydrolase | H2O + O-Acylcarnitine <-> Carboxylic acid + H+ + Carnitine | cytosol | 3.1.1.28 | 1600_._14_._peg_._1457 | -
6-phospho-beta-glucosidase | H2O + Salicin-6P -> D-glucose-6-phosphate + Saligenin | cytosol | - | 1600_._14_._peg_._1397 or 1600_._14_._peg_._1405 or 1600_._14_._peg_._521 or 1600_._14_._peg_._631 or 1600_._14_._peg_._632 or 1600_._14_._peg_._80 | -
ATP:erythritol 4-phosphotransferase | ATP + Phycite <-> ADP + D-Erythritol 4-phosphate | cytosol | 2.7.1.27 | 1600_._14_._peg_._225 | -
3-Oxooctodecanoyl-ACP:malonyl-[acyl-carrier-protein] C-acyltransferase (decarboxylating) | hexadecanoyl-acp + Malonyl-acyl-carrierprotein- -> CO2 + ACP + 3-Oxooctodecanoyl-ACP | cytosol | 2.3.1.0 | 1600_._14_._peg_._577 and 1600_._14_._peg_._581 | -
rxn04132 | H2O + 5-Hydroxyisourate -> CO2 + H+ + (R)-Allantoin | cytosol | - | - | -
anteisopentadecanoyl-lipoteichoic acid synthesis (n=24), linked, unsubstituted | 24 CDPglycerol + Diglucosyl-1,2 dianteisopentadecanoylglycerol <-> 24 CMP + 24 H+ + Anteisopentadecanoyllipoteichoic acid (n=24), linked, unsubstituted | cytosol | 2.7.8.12 | 1600_._14_._peg_._706 | -
anteisopentadecanoyl-lipoteichoic acid synthesis (n=24), linked, glucose substituted | 24 UDP-glucose + Anteisopentadecanoyllipoteichoic acid (n=24), linked, unsubstituted <-> 24 UDP + Anteisopentadecanoyllipoteichoic acid (n=24), linked, glucose substituted | cytosol | 2.4.1.52 | 1600_._14_._peg_._269 | -
anteisopentadecanoyl-lipoteichoic acid synthesis (n=24), unlinked, D-alanine substituted | 24 ATP + 24 D-Alanine + Anteisopentadecanoyllipoteichoic acid (n=24), linked, unsubstituted -> 24 PPi + 24 AMP + 47 H+ + Anteisopentadecanoyllipoteichoic acid (n=24), linked, D-alanine substituted | cytosol | - | 1600_._14_._peg_._1419 | -
ATP:protein-L-histidine N(pi)-phosphotransferase | ATP + Protein histidine <-> ADP + H+ + Protein N-pros-phosphohistidine | cytosol | 2.7.13.1 | 1600_._14_._peg_._418 | -
CDP-diacylglycerol synthetase (n-C18:1) | CTP + 1,2-dioctadec-11-enoyl-sn-glycerol 3-phosphate <-> PPi + H+ + CDP-1,2-dioctadec-11-enoylglycerol | cytosol | 2.7.7.41 | 1600_._14_._peg_._845 | -
rxn06750 | CMP-N-acetylneuraminate + GM2 <-> CMP + H+ + GD2 | cytosol | 2.4.99.8 | 1600_._14_._peg_._1033 | -
CDP-diacylglycerol synthetase (n-C16:0) | CTP + 1,2-dihexadecanoyl-sn-glycerol 3-phosphate <-> PPi + H+ + CDP-1,2-dihexadecanoylglycerol | cytosol | 2.7.7.41 | 1600_._14_._peg_._845 | -
4-methyl-trans-pent-2-enoyl-ACP:NAD+ oxidoreductase (A-specific) | NADH + H+ + 4-methyl-trans-pent-2-enoyl-ACP -> NAD + 4-methyl-pentanoyl-ACP | cytosol | 1.3.1.0 | 1600_._14_._peg_._570 | -
4-methyl-pentanoyl-ACP:malonyl-[acyl-carrier-protein] C-acyltransferase (decarboxylating) | Malonyl-acyl-carrierprotein- + 4-methyl-pentanoyl-ACP -> CO2 + ACP + 6-methyl-3-oxo-heptanoyl-ACP | cytosol | 2.3.1.0 | 1600_._14_._peg_._577 and 1600_._14_._peg_._581 | -
12-methyl-trans-tridec-2-enoyl-ACP:NAD+ oxidoreductase (A-specific) | NADH + H+ + 12-methyl-trans-tridec-2-enoyl-ACP -> NAD + 12-methyl-tridecanoyl-ACP | cytosol | 1.3.1.0 | 1600_._14_._peg_._570 | -
12-methyl-tridecanoyl-ACP:malonyl-[acyl-carrier-protein] C-acyltransferase (decarboxylating) | Malonyl-acyl-carrierprotein- + 12-methyl-tridecanoyl-ACP -> CO2 + ACP + 14-methyl-3-oxo-pentadecanoyl-ACP | cytosol | 2.3.1.0 | 1600_._14_._peg_._577 and 1600_._14_._peg_._581 | -
[Protein]-L-serine epimerase | Protein serine <-> [Protein]-D-serine | cytosol | 5.1.1.16 | 1600_._14_._peg_._460 | -
ADP:D-ribose-5-phosphate adenylyltransferase | ADP + ribose-5-phosphate <-> Phosphate + ADPribose | cytosol | 2.7.7.35 | 1600_._14_._peg_._272 | -
isopentadecanoyl-lipoteichoic acid synthesis (n=24), linked, unsubstituted | 24 CDPglycerol + Diglucosyl-1,2 diisopentadecanoylglycerol <-> 24 CMP + 24 H+ + Isopentadecanoyllipoteichoic acid (n=24), linked, unsubstituted | cytosol | 2.7.8.12 | 1600_._14_._peg_._706 | -
isopentadecanoyl-lipoteichoic acid synthesis (n=24), linked, glucose substituted | 24 UDP-glucose + Isopentadecanoyllipoteichoic acid (n=24), linked, unsubstituted <-> 24 UDP + Isopentadecanoyllipoteichoic acid (n=24), linked, glucose substituted | cytosol | 2.4.1.52 | 1600_._14_._peg_._269 | -
isopentadecanoyl-lipoteichoic acid synthesis (n=24), unlinked, D-alanine substituted | 24 ATP + 24 D-Alanine + Isopentadecanoyllipoteichoic acid (n=24), linked, unsubstituted -> 24 PPi + 24 AMP + 48 H+ + Isopentadecanoyllipoteichoic acid (n=24), linked, D-alanine substituted | cytosol | - | 1600_._14_._peg_._1419 | -
CMP-N-acetylneuraminate:alpha-N-acetylneuraminyl-2,3-beta-D-galactoside alpha-2,8-N-acetylneuraminyltransferase | CMP-N-acetylneuraminate + alpha-N-Acetylneuraminyl-2,3-beta-D-galactosyl-R <-> CMP + H+ + alpha-N-Acetylneuraminyl-2,8-alpha-N-acetylneuraminyl-2,3-beta-D- galactosyl-R | cytosol | 2.4.99.8 | 1600_._14_._peg_._1033 | -
Lysolecithin 2,3-acylmutase | 3-Lysolecithin <-> 2-Lysolecithin | cytosol | 5.4.1.1 | 1600_._14_._peg_._1112 | -
isopentadecanoyl-phosphatidate cytidylyltransferase | CTP + 1,2-diisopentadecanoyl-sn-glycerol 3-phosphate <-> PPi + H+ + CDP-1,2-diisopentadecanoylglycerol | cytosol | 2.7.7.41 | 1600_._14_._peg_._845 | -
6-phospho-beta-D-glucosyl-(1->4)-D-glucose 6-phosphoglucohydrolase | H2O + cellobiose 6-phoshate -> D-Glucose + D-glucose-6-phosphate | cytosol | 3.2.1.86 | (1600_._14_._peg_._1397 or 1600_._14_._peg_._1405 or 1600_._14_._peg_._521 or 1600_._14_._peg_._631 or 1600_._14_._peg_._632 or 1600_._14_._peg_._80) or (1600_._14_._peg_._1397 or 1600_._14_._peg_._1405 or 1600_._14_._peg_._521 or 1600_._14_._peg_._631 or 1600_._14_._peg_._632 or 1600_._14_._peg_._80) | -
8-methyl-trans-non-2-enoyl-ACP:NAD+ oxidoreductase (A-specific) | NADH + H+ + 8-methyl-trans-non-2-enoyl-ACP -> NAD + 8-methyl-nonanoyl-ACP | cytosol | 1.3.1.0 | 1600_._14_._peg_._570 | -
8-methyl-nonanoyl-ACP:malonyl-[acyl-carrier-protein] C-acyltransferase (decarboxylating) | Malonyl-acyl-carrierprotein- + 8-methyl-nonanoyl-ACP -> CO2 + ACP + 10-methyl-3-oxo-undecanoyl-ACP | cytosol | 2.3.1.0 | 1600_._14_._peg_._577 and 1600_._14_._peg_._581 | -
myristoyl-lipoteichoic acid synthesis (n=24), linked, unsubstituted | 24 CDPglycerol + Diglucosyl-1,2 dimyristoylglycerol <-> 24 CMP + 24 H+ + Myristoyllipoteichoic acid (n=24), linked, unsubstituted | cytosol | 2.7.8.12 | 1600_._14_._peg_._706 | -
myristoyl-lipoteichoic acid synthesis (n=24), unlinked, D-alanine substituted | 24 ATP + 24 D-Alanine + Myristoyllipoteichoic acid (n=24), linked, unsubstituted -> 24 PPi + 24 AMP + 50 H+ + Myristoyllipoteichoic acid (n=24), linked, D-alanine substituted | cytosol | - | 1600_._14_._peg_._1419 | -
myristoyl-lipoteichoic acid synthesis (n=24), linked, glucose substituted | 24 UDP-glucose + Myristoyllipoteichoic acid (n=24), linked, unsubstituted <-> 24 UDP + Myristoyllipoteichoic acid (n=24), linked, glucose substituted | cytosol | 2.4.1.52 | 1600_._14_._peg_._269 | -
Undecaprenyl-diphospho-N-acetylmuramoyl-(N-acetylglucosamine)- | ATP + NH3 + Undecaprenyl-diphospho-N-acetylmuramoyl--N-acetylglucosamine-L-ala-D-glu-meso-2-6-diaminopimeloyl-D-ala-D-ala -> ADP + Phosphate + H+ + Undecaprenyl-diphospho-N-acetylmuramoyl-(N-acetylglucosamine)-L-alanyl-D-glutaminyl-meso-2,6-diaminopimeloyl-D-alanyl-D-alanine | cytosol | 6.3.1.2 | 1600_._14_._peg_._817 | -
CDP-glycerol:poly(glycerophosphate) glycerophosphotransferase | 45 CDPglycerol + N-Acetyl-beta-D-mannosaminyl-1,4-N-acetyl-D- glucosaminyldiphosphoundecaprenol <-> 45 CMP + 45 H+ + Prenol-45n teichoic acid | cytosol | 2.7.8.12 | 1600_._14_._peg_._706 and 1600_._14_._peg_._706 | -
Poly(glycerol-phosphate) alpha-glucosyltransferase | 45 UDP-glucose + Prenol-45n teichoic acid <-> 45 UDP + Prenol-45n teichoic acid-glucose substituted | cytosol | 2.4.1.52 | 1600_._14_._peg_._269 | -
D-alanine-poly(phosphoribitol) ligase | 45 ATP + 45 D-Alanine + Prenol-45n teichoic acid -> 45 PPi + 45 AMP + 90 H+ + Prenol-45n teichoic acid-alanine substituted | cytosol | 6.1.1.13 | 1600_._14_._peg_._1419 and 1600_._14_._peg_._1421 and 1600_._14_._peg_._1422 | -
adenylate kinase (Inorganic triphosphate) | AMP + Triphosphate <-> ADP + PPi | cytosol | - | 1600_._14_._peg_._675 | -
rxn04133 | H2O + 5-Hydroxyisourate -> CO2 + H+ + Allantoin | cytosol | - | - | -
palmitoyl-lipoteichoic acid synthesis (n=24), linked, unsubstituted | 24 CDPglycerol + Diglucosyl-1,2 dipalmitoylglycerol <-> 24 CMP + 24 H+ + Palmitoyllipoteichoic acid (n=24), linked, unsubstituted | cytosol | 2.7.8.12 | 1600_._14_._peg_._706 | -
palmitoyl-lipoteichoic acid synthesis (n=24), linked, glucose substituted | 24 UDP-glucose + Palmitoyllipoteichoic acid (n=24), linked, unsubstituted <-> 24 UDP + Palmitoyllipoteichoic acid (n=24), linked, glucose substituted | cytosol | 2.4.1.52 | 1600_._14_._peg_._269 | -
palmitoyl-lipoteichoic acid synthesis (n=24), unlinked, D-alanine substituted | 24 ATP + 24 D-Alanine + Palmitoyllipoteichoic acid (n=24), linked, unsubstituted -> 24 PPi + 24 AMP + 48 H+ + Palmitoyllipoteichoic acid (n=24), linked, D-alanine substituted | cytosol | - | 1600_._14_._peg_._1419 | -
hydrogen peroxide reductase (thioredoxin) | H2O2 + trdrd -> 2 H2O + trdox | cytosol | 1.11.1.- | Thioredoxin or Thioredoxin | -
trans-Octodec-2-enoyl-ACP:NAD+ oxidoreductase (A-specific) | NADH + H+ + trans-Octodec-2-enoyl-ACP -> NAD + Octodecanoyl-ACP | cytosol | 1.3.1.0 | 1600_._14_._peg_._570 | -
rxn06759 | CMP-N-acetylneuraminate + GM1 <-> CMP + H+ + GD1b | cytosol | 2.4.99.8 | 1600_._14_._peg_._1033 | -
CDP-diacylglycerol synthetase (n-C14:0) | CTP + 1,2-ditetradecanoyl-sn-glycerol 3-phosphate <-> PPi + H+ + CDP-1,2-ditetradecanoylglycerol | cytosol | 2.7.7.41 | 1600_._14_._peg_._845 | -
Lysophospholipase L2 (2-acylglycerophosphoethanolamine, n-C18:0) | H+ + Glycerophosphoethanolamine + ocdca -> H2O + 2-Acyl-sn-glycero-3-phosphoethanolamine (n-C18:0) | cytosol | 3.1.1.5 | - | -
Phospholipase A1 (phosphatidylethanolamine, n-C18:0) (periplasm) | H+ + ocdca + 2-Acyl-sn-glycero-3-phosphoethanolamine (n-C18:0) -> H2O + phosphatidylethanolamine dioctadecanoyl | cytosol | 3.1.1.32 | - | -
Adenosine 3',5'-bisphosphate 3'-phosphohydrolase | H2O + Adenosine 3-5-bisphosphate -> Phosphate + AMP | cytosol | 3.1.3.7 | - | -
Lysophospholipase L1 (2-acylglycerophosphoglycerol, n-C18:0) (periplasm) | H+ + ocdca + Glycerophosphoglycerol -> H2O + 1-Acyl-sn-glycero-3-phosphoglycerol octadecanoyl | cytosol | 3.1.1.5 | - | -
Phospholipase A2 (phosphatidylglycerol, n-C18:0) (periplasm) | H+ + ocdca + 1-Acyl-sn-glycero-3-phosphoglycerol octadecanoyl -> H2O + Phosphatidylglycerol dioctadecanoyl | cytosol | 3.1.1.4 | - | -
stearoyl-cardiolipin synthase | 2 Phosphatidylglycerol dioctadecanoyl -> Glycerol + Stearoylcardiolipin (B. subtilis) | cytosol | - | - | -
2-octaprenylphenol hydroxylase | O2 + 2 2-Octaprenylphenol -> 2 2-Octaprenyl-6-hydroxyphenol | cytosol | - | - | -
TECA4S | H2O + 30 UDP-glucose + 30 UDP-N-acetyl-D-galactosamine -> 30 UDP + 30 H+ + 30 UMP + tcam | cytosol | - | - | -
2-octaprenyl-6-methoxyphenol hydroxylase | O2 + 2-Octaprenyl-6-methoxyphenol -> H2O + 2-Octaprenyl-6-methoxy-1,4-benzoquinone | cytosol | - | - | -
biotin-carboxyl-carrier-protein:carbon-dioxide ligase (ADP-forming) | ATP + H2CO3 + Holo-[carboxylase] <-> ADP + Phosphate + H+ + Carboxybiotin-carboxyl-carrier protein | cytosol | 6.3.4.14 | 1600_._14_._peg_._568 and 1600_._14_._peg_._574 | -
Acetyl-CoA:carbon-dioxide ligase (ADP-forming) | Acetyl-CoA + Carboxybiotin-carboxyl-carrier protein -> Malonyl-CoA + Holo-[carboxylase] | cytosol | 6.4.1.2 | 1600_._14_._peg_._572 and 1600_._14_._peg_._573 | -
L-Lactate dehydrogenase (menaquinone) | L-Lactate + Menaquinone 8 -> Pyruvate + Menaquinol 8 | cytosol | 1.1.2.3 | 1600_._14_._peg_._19 or 1600_._14_._peg_._833 | -
S-adenosylmethione:2-demthylmenaquinone methyltransferase (menaquinone 7) | S-Adenosyl-homocysteine + H+ + Menaquinone 7 -> S-Adenosyl-L-methionine + 2dmmq7 | cytosol | - | - | -
S-adenosylmethione:2-demethylmenaquinone methyltransferase | S-Adenosyl-L-methionine + 2-Demethylmenaquinone 8 -> S-Adenosyl-homocysteine + H+ + Menaquinone 8 | cytosol | - | - | -
1,4-dihydroxy-2-naphthoate octaprenyltransferase | NADH + CO2 + PPi + H+ + 2dmmq7 -> NAD + 1-4-Dihydroxy-2-naphthoate + all-trans-Heptaprenyl diphosphate | cytosol | - | - | -
O-Succinylbenzoyl-CoA 1,4-dihydroxy-2-naphthoate-lyase | CoA + 1-4-Dihydroxy-2-naphthoate -> Succinylbenzoyl-CoA | cytosol | 4.1.3.36 | - | -
rxn12008 | Isopentenyldiphosphate + all-trans-Heptaprenyl diphosphate -> PPi + H+ + Farnesylfarnesylgeraniol | cytosol | 2.5.1.- | - | -